One subsystem of new_model_v2 (LewisLabUCSD/celegans_reconciliation), a genome-scale metabolic model of an organism or community that the file does not name: 10 reactions and 2 genes.

1. AAPSAS, EC 1.2.1.31
   H2O + Delta1-piperideine-6-carboxylate <-> L-2-Aminoadipate 6-semialdehyde  (mitochondrion)
   Genes: F01F1.6
   Note: Spontaneous reaction

2. AAPSAS, EC 1.2.1.31
   H2O + Delta1-piperideine-6-carboxylate <-> L-2-Aminoadipate 6-semialdehyde  (cytosol)
   Genes: F01F1.6
   Note: Spontaneous reaction

3. RXN_8162_m, EC 1.2.1.31
   NAD+ + 2 H2O + Delta1-piperideine-6-carboxylate <-> NADH + H+ + L-2-Aminoadipate  (mitochondrion)
   Genes: F01F1.6
   Note: proteins: F01F1.6

4. 2-aminoadipate aminotransferase, EC 2.6.1.39
   2-Oxoglutarate + L-2-Aminoadipate <-> L-Glutamate + 2-Oxoadipate  (mitochondrion)

5. RXN_8162_c, EC 1.2.1.31
   2 H2O + NAD+ + Delta1-piperideine-6-carboxylate <-> H+ + NADH + L-2-Aminoadipate  (cytosol)
   Genes: F01F1.6
   Note: proteins: F01F1.6

6. 2-aminoadipate aminotransferase, EC 2.6.1.39
   2-Oxoglutarate + L-2-Aminoadipate <-> L-Glutamate + 2-Oxoadipate  (cytosol)

7. Saccharopine dehydrogenase (NADP+, L-lysine forming), EC 1.5.1.8
   5 H+ + NADPH + 2-Oxoglutarate + L-Lysine -> H2O + NADP+ + saccharopine  (cytosol)
   Genes: R02D3.1
   Note: proteins: R02D3.1

8. Saccharopine dehydrogenase (NAD+, L-glutamate forming), EC 1.5.1.9
   H2O + NAD+ + saccharopine -> 6 H+ + NADH + L-Glutamate + L-2-Aminoadipate 6-semialdehyde  (cytosol)
   Genes: R02D3.1
   Note: proteins: R02D3.1

9. Saccharopine dehydrogenase (NADP+, L-lysine forming), EC 1.5.1.8
   5 H+ + 2-Oxoglutarate + NADPH + L-Lysine -> H2O + NADP+ + L-Saccharopine  (mitochondrion)
   Genes: R02D3.1
   Note: proteins: R02D3.1

10. Saccharopine dehydrogenase (NAD+, L-glutamate forming), EC 1.5.1.9
   NAD+ + H2O + L-Saccharopine -> NADH + 6 H+ + L-Glutamate + L-2-Aminoadipate 6-semialdehyde  (mitochondrion)
   Genes: R02D3.1
   Note: proteins: R02D3.1

Genes: F01F1.6, R02D3.1

Subsystem: lysine Metabolism